Aminobenzoate degradation in Streptococcus pyogenes M1 476
Subsystem of 1207470.4 (emmamglass/PATHGENN), a genome-scale metabolic model of Streptococcus pyogenes M1 476. It holds 4 reactions and 10 genes.
The model file names no subsystems; reactions are grouped by the subsystem or pathway that their identifiers have in BiGG, VMH, KEGG or MetaCyc, so a group may be only a fragment of its pathway.
The model names genes by KEGG entries, such as spy:SPy_0352. These are probably homologs, not this organism's own genes.

1. Benzoyl phosphate phosphohydrolase, EC 3.6.1.7
   Benzoyl phosphate + H2O -> Benzoate + Phosphate + H+  (cytosol)
   Genes: spy:SPy_0352

2. 3-hydroxy-5-oxohexanoyl-CoA:acetate CoA-transferase, EC 2.8.3.-, 2.8.3.8
   3-Hydroxy-5-oxohexanoate + Acetyl-CoA <-> 3-Hydroxy-5-oxohexanoyl-CoA + Acetate  (cytosol)
   Genes: spy:SPy_0141 or spy:SPy_1638 or spy:SPy_1639 or spy:SPy_0142

3. Acylamide aminohydrolase, EC 3.5.1.4
   Benzamide + H2O -> NH3 + Benzoate  (cytosol)
   Genes: vei:Veis_0353 or spy:SPy_0902 or lagg:B0E33_10030

4. 4-Nitrophenylphosphatase, EC 3.1.3.1, 3.1.3.2, 3.1.3.41
   4-Nitrophenyl phosphate + H2O <-> PNP + Phosphate  (cytosol)
   Genes: spz:M5005_Spy0767 or bph:Bphy_7446

Genes: spy:SPy_0352, spy:SPy_0141, spy:SPy_1638, spy:SPy_1639, spy:SPy_0142, vei:Veis_0353, spy:SPy_0902, lagg:B0E33_10030, spz:M5005_Spy0767, bph:Bphy_7446